Heme synthesis in Campylobacter coli LMG 23342
Subsystem of AGORA2 Campylobacter coli LMG 23342, a genome-scale metabolic model of Campylobacter coli LMG 23342, version 2.01. It holds 8 reactions and 10 genes.

- Fe2+ + Protoporphyrin => 2 H+ + Protoheme in the cytosol. Ferrochelatase, Cytosol, encoded by CCO78_RS07875.
- L-Glutamate 1-semialdehyde <=> 5-Amino-4-oxopentanoate in the cytosol. glutamate-1-semialdehyde aminotransferase (EC 5.4.3.8), encoded by CCO78_RS02045.
- 2 5-Amino-4-oxopentanoate => 2 H2O + H+ + Porphobilinogen in the cytosol. Porphobilinogen Synthase (EC 4.2.1.24), encoded by CCO78_RS07775.
- H2O + 4 Porphobilinogen => Hydroxymethylbilane + 4 Ammonium in the cytosol. Hydroxymethylbilane Synthase (EC 2.5.1.61, 4.3.1.8), encoded by CCO78_RS08075.
- Hydroxymethylbilane => H2O + Uroporphyrinogen III in the cytosol. Uroporphyrinogen-Iii Synthase (EC 4.2.1.75), encoded by CCO78_RS05765 or (CCO78_RS04405 or WP_002829456.1 or prpD).
- 4 H+ + Uroporphyrinogen III => 4 CO2 + Coproporphyrinogen III in the cytosol. Uroporphyrinogen Decarboxylase (Uroporphyrinogen Iii) (EC 4.1.1.37), encoded by CCO78_RS07325.
- Coproporphyrinogen III + 2 H+ + O2 => 2 CO2 + 2 H2O + Protoporphyrinogen IX in the cytosol. Coproporphyrinogen Oxidase (O2 Required) (EC 1.3.3.3), encoded by CCO78_RS07525.
- UroporphyrinogenI + 4 H+ => 4 CO2 + Coproporphyrinogen I in the cytosol. uroporphyrinogen decarboxylase (uroporphyrinogen I) (EC 4.1.1.37), encoded by CCO78_RS07325.